Cardiolipin Biosynthesis CL(18:2(9Z,12Z)/22:5(7Z,10Z,13Z,16Z,19Z)/20:5(5Z,8Z,11Z,14Z,17Z)/22:6(4Z,7Z,10Z,13Z,16Z,19Z)) (SMP0218805)

Organism: Homo sapiens
Category: Metabolite Pathway / Metabolic

Summary
Cardiolipin (CL) is an important component of the inner mitochondrial membrane where it constitutes about 20% of the total lipid composition. It is essential for the optimal function of numerous enzymes that are involved in mitochondrial energy metabolism (Wikipedia). Cardiolipin biosynthesis occurs mainly in the mitochondria, but there also exists an alternative synthesis route for CDP-diacylglycerol that takes place in the endoplasmic reticulum. This second route may supplement this pathway. All membrane-localized enzymes are coloured dark green in the image. First, dihydroxyacetone phosphate (or glycerone phosphate) from glycolysis is used by the cytosolic enzyme glycerol-3-phosphate dehydrogenase [NAD(+)] to synthesize sn-glycerol 3-phosphate. Second, the mitochondrial outer membrane enzyme glycerol-3-phosphate acyltransferase esterifies an acyl-group to the sn-1 position of sn-glycerol 3-phosphate to form 1-acyl-sn-glycerol 3-phosphate (lysophosphatidic acid or LPA). Third, the enzyme 1-acyl-sn-glycerol-3-phosphate acyltransferase converts LPA into phosphatidic acid (PA or 1,2-diacyl-sn-glycerol 3-phosphate) by esterifying an acyl-group to the sn-2 position of the glycerol backbone. PA is then transferred to the inner mitochondrial membrane to continue cardiolipin synthesis. Fourth, magnesium-dependent phosphatidate cytidylyltransferase catalyzes the conversion of PA into CDP-diacylglycerol. Fifth, CDP-diacylglycerol--glycerol-3-phosphate 3-phosphatidyltransferase synthesizes phosphatidylglycerophosphate (PGP). Sixth, phosphatidylglycerophosphatase and protein-tyrosine phosphatase dephosphorylates PGP to form phosphatidylglycerol (PG). Last, cardiolipin synthase catalyzes the synthesis of cardiolipin by transferring a phosphatidyl group from a second CDP-diacylglycerol to PG. It requires a divalent metal cation cofactor.

References
PMID 16678169, PMID 21173190, PMID 22409430, PMID 18238778, PMID 24549054, PMID 7772607, PMID 14702039